# Cationic antimicrobial peptide (CAMP) resistance - Streptococcus pneumoniae TCH8431/19A (serotype 19A)
KEGG pathway snc01503
Organism: Streptococcus pneumoniae TCH8431/19A (serotype 19A) (Prokaryotes > Bacteria > Bacilli > Streptococcus)
Genes are placed on KEGG's reference pathway by orthology. The organism may not use every step.
Only part of this genome's gene assignments is listed here.
Class: Human Diseases > Drug resistance: antimicrobial

Cationic antimicrobial peptides (CAMPs) play an important role in host defense against microbial infection and are key components of the innate immune response. These are found among all classes of life ranging from prokaryotes to humans. In addition to the natural peptides, thousands of synthetic variants have been produced. CAMPs weaken the integrity of the bacterial inner and outer membranes and subsequently kill bacterial cells. On the other hand, bacteria have developed a number of mechanisms against CAMPs. These resistance mechanisms include decreased affinity to CAMPs by substitution of anionic cell surface constituents with cationic molecules; biosynthesis and crosslinking of cell envelope components; external trapping mechanisms that bind or neutralize the CAMPs by direct secretion of proteins, or the release of CAMPs binding molecules from the host cell surface; membrane efflux pumps; and production of peptidases.

Interactions and regulation (reference wiring, genes placed by orthology):
* Key: -> activation, -| inhibition, => induced expression, =| repressed expression, --- binding, -+- dissociation, ..> indirect effect, -/- lost interaction, ... state change.
* dltC --- D-Alanine

Genes:
* dltA (HMPREF0837_10180): D-alanine--poly(phosphoribitol) ligase, subunit 1 [K03367; EC 6.1.1.13]
* HMPREF0837_11053: peptidyl-prolyl cis-trans isomerase, cyclophilin-type [K03767; EC 5.2.1.8]
* HMPREF0837_10253: trypsin [K04771; EC 3.4.21.107]
* dltC (HMPREF0837_10178): D-alanine--poly(phosphoribitol) ligase, subunit 2 [K14188; EC 6.1.1.13]
